iND750_with_groups (cnapy-org/metabolic-pathway-maps): Threonine and Lysine Metabolism
Organism: Saccharomyces cerevisiae S288C
18 reactions and 15 genes.

1. Threonine aldolase, EC 4.1.2.48, 4.1.2.5
   Acetaldehyde + Glycine -> L-Threonine  (cytosol)
   Genes: GLY1

2. Threonyl-tRNA synthetase, EC 6.1.1.3
   L-Threonine + TRNA(Thr) + ATP -> Diphosphate + L-Threonyl-tRNA(Thr) + AMP  (cytosol)
   Genes: THS1

3. L-threonine deaminase, EC 4.3.1.19
   L-Threonine -> 2-Oxobutanoate + Ammonium  (cytosol)
   Genes: CHA1 or SRY1

4. 2 aminoadipate transaminase, EC 2.6.1.39
   L-Glutamate + 2 Oxoadipate <-> L 2 Aminoadipate + 2-Oxoglutarate  (cytosol)

5. L aminoadipate semialdehyde dehydrogenase  NADPH, EC 1.2.1.95, 1.2.1.
   NADPH + L 2 Aminoadipate + H+ + ATP -> Diphosphate + L 2 Aminoadipate 6 semialdehyde + NADP+ + AMP  (cytosol)
   Genes: LYS2 and LYS5

6. Saccharopine dehydrogenase  NADP  L glutamate forming, EC 1.5.1.10, 1.5.1.9
   L-Glutamate + L 2 Aminoadipate 6 semialdehyde + NADPH + H+ <-> NADP+ + L Saccharopine + H2O  (cytosol)
   Genes: LYS9

7. Saccharopine dehydrogenase  NAD  L lysine forming, EC 1.5.1.7
   L Saccharopine + H2O + NAD+ <-> 2-Oxoglutarate + H+ + NADH + L-Lysine  (cytosol)
   Genes: LYS1

8. Lysyl-tRNA synthetase, EC 6.1.1.6
   TRNA(Lys) + ATP + L-Lysine -> Diphosphate + L-Lysine-tRNA (Lys) + AMP  (cytosol)
   Genes: KRS1

9. L aminoadipate semialdehyde dehydrogenase  NADH, EC 1.2.1.31
   NADH + L 2 Aminoadipate + H+ + ATP -> NAD+ + Diphosphate + L 2 Aminoadipate 6 semialdehyde + AMP  (cytosol)
   Genes: LYS2 and LYS5

10. Threonine synthase, EC 4.2.3.1
   H2O + O-Phospho-L-homoserine -> L-Threonine + Phosphate  (cytosol)
   Genes: THR4

11. 4-Hydroxy-L-threonine synthase, EC 4.2.3, 4.2.3.1
   H2O + O-Phospho-4-hydroxy-L-threonine -> 4-Hydroxy-L-threonine + Phosphate  (cytosol)
   Genes: THR4

12. L threonine deaminase  mitochondrial, EC 4.3.1.19
   L-Threonine -> Ammonium + 2-Oxobutanoate  (mitochondria)
   Genes: ILV1

13. Lysyl tRNA synthetase  mitochondrial, EC 6.1.1.6
   L-Lysine + ATP + TRNA(Lys) -> AMP + L-Lysine-tRNA (Lys) + Diphosphate  (mitochondria)
   Genes: MSK1

14. Threonyl tRNA synthetase  mitochondrial, EC 6.1.1.3
   ATP + TRNA(Thr) + L-Threonine -> AMP + Diphosphate + L-Threonyl-tRNA(Thr)  (mitochondria)
   Genes: MST1

15. 2 methylcitrate dehydratase  mitochondrial
   2 Hydroxybutane 1 2 4 tricarboxylate <-> But 1 ene 1 2 4 tricarboxylate + H2O  (mitochondria)

16. Homoacontinate hydratase  mitochondrial, EC 4.2.1.114, 4.2.1.36
   But 1 ene 1 2 4 tricarboxylate + H2O <-> Homoisocitrate  (mitochondria)
   Genes: LYS4

17. Homoisocitrate dehydrogenase, EC 1.1.1.155, 1.1.1.286, 1.1.1.87
   Homoisocitrate + NAD+ <-> NADH + Oxaloglutarate + H+  (mitochondria)
   Genes: LYS12

18. Non enzymatic reaction, EC 1.1.1.286, 1.1.1.87
   H+ + Oxaloglutarate <-> 2 Oxoadipate + CO2  (mitochondria)

Genes: GLY1, LYS1, LYS9, THR4, LYS4, THS1, ILV1, LYS2, LYS5, LYS12, CHA1, SRY1, MSK1, MST1, KRS1